One subsystem of reduced_model_S38 (LewisLabUCSD/iCHO3K), a genome-scale metabolic model of an organism or community that the file does not name: 31 reactions and 31 genes.

1. Nucleoside triphosphate pyrophosphorylase (utp), EC 3.6.1.8, 3.6.1.9
   h2o + Uridine 5'-triphosphate -> proton + diphosphate + ump c9h11n2o9p  (extracellular space)
   Genes: Itpa

2. carbamoyl-phosphate synthase (glutamine-hydrolysing), EC 6.3.5.5
   2 atp c10h12n5o13p3 + h2o + l-glutamine + bicarbonate -> 2 proton + l-glutamate(1-) + phosphate + 2 adp c10h12n5o10p2 + carbamoyl phosphate  (cytosol)
   Genes: Cad

3. aspartate carbamoyltransferase (reversible)
   l-aspartate(1-) + carbamoyl phosphate <-> proton + phosphate + n-carbamoyl-l-aspartate  (cytosol)
   Genes: Cad

4. dihydroorotase, EC 3.5.2.3
   h2o + (s)-dihydroorotate; (s)-4,5-dihydroorotate <-> proton + n-carbamoyl-l-aspartate  (cytosol)
   Genes: Cad

5. Cytosine deaminase, EC 3.5.4.1
   proton + h2o + cytosine -> ammonium + uracil  (cytosol)

6. Dihydrouracil Dehydrogenase (NADP), EC 1.3.1.2
   nicotinamide adenine dinucleotide phosphate + 5,6-dihydrouracil <-> proton + nicotinamide adenine dinucleotide phosphate - reduced + uracil  (cytosol)
   Genes: Dpyd

7. CTP synthase (glutamine), EC 6.3.4.2
   atp c10h12n5o13p3 + h2o + l-glutamine + Uridine 5'-triphosphate -> 2 proton + l-glutamate(1-) + phosphate + adp c10h12n5o10p2 + ctp c9h12n3o14p3  (cytosol)
   Genes: Ctps2 or Ctps1

8. dihydoorotic acid dehydrogenase (quinone10)
   ubiquinone-10 [mitochondrion] + (s)-dihydroorotate; (s)-4,5-dihydroorotate [cytosol] -> ubiquinol-10 [mitochondrion] + orotate c5h3n2o4 [cytosol]
   Genes: Dhodh

9. orotate phosphoribosyltransferase, EC 2.4.2.10
   diphosphate + orotidine 5'-phosphate <-> 5-phospho-alpha-d-ribose 1-diphosphate + orotate c5h3n2o4  (cytosol)
   Genes: Umps

10. dihydropyrimidinase (5,6-dihydrouracil), EC 3.5.2.2
   h2o + 5,6-dihydrouracil -> proton + n-carbamoyl-beta-alanine  (cytosol)
   Genes: Dpys or Dpysl3 or Dpysl2

11. b-ureidopropionase, EC 3.5.1.6
   2 proton + h2o + n-carbamoyl-beta-alanine -> ammonium + co2 + beta-alanine  (cytosol)
   Genes: Upb1

12. dihydropyrimidinase (dihydrothymine), EC 3.5.2.2
   h2o + 5,6-dihydrothymine -> proton + 3-ureidoisobutyrate  (cytosol)
   Genes: Dpys

13. beta-ureidopropionase (D-3-amino-isobutanoate forming)
   2 proton + h2o + 3-ureidoisobutyrate -> ammonium + co2 + d-3-amino-isobutanoate  (cytosol)
   Genes: Upb1

14. dTMP kinase in mitochondria, EC 2.7.4.12, 2.7.4.13, 2.7.4.9
   atp c10h12n5o13p3 + dtmp c10h13n2o8p -> adp c10h12n5o10p2 + dtdp c10h13n2o11p2  (mitochondrion)
   Genes: Dtymk

15. dihydrouracil dehydrogenase (NADP), EC 1.3.1.2
   nicotinamide adenine dinucleotide phosphate + 5,6-dihydrothymine <-> proton + nicotinamide adenine dinucleotide phosphate - reduced + thymine c5h6n2o2  (cytosol)
   Genes: Dpyd

16. 5'-nucleotidase (dUMP), EC 3.1.3.5, 3.1.3.89
   h2o + dump c9h11n2o8p -> phosphate + deoxyuridine  (cytosol)
   Genes: Nt5c3a or Nt5c3b or Nt5c or Nt5c2

17. 5'-nucleotidase (UMP), lysosome, EC 3.1.3.5
   h2o + ump c9h11n2o9p -> phosphate + uridine  (lysosome)
   Genes: Acp2 or Acp3 or Acp6 or Acp5

18. 5'-nucleotidase (dCMP), EC 3.1.3.5, 3.1.3.89
   h2o + dcmp c9h12n3o7p -> phosphate + deoxycytidine  (cytosol)
   Genes: Nt5c1b or Nt5c or Guca1a or Nt5c1a or Nt5c3a or Nt5e

19. 5'-nucleotidase (dCMP), lysosomal, EC 3.1.3.5, 3.1.3.89
   h2o + DCMP -> phosphate + 2'-deoxycytidine  (lysosome)
   Genes: Acp2 or Acp3 or Acp6 or Acp5

20. 5'-nucleotidase (CMP), EC 3.1.3.5, 3.1.3.91
   h2o + cmp c9h12n3o8p -> phosphate + cytidine  (cytosol)
   Genes: Nt5c3a or Nt5c2 or Nt5c1a or Nt5c or Nt5e or Nt5c1b

21. 5'-nucleotidase (dTMP), EC 3.1.3.35, 3.1.3.5, 3.1.3.89
   h2o + dtmp c10h13n2o8p -> phosphate + thymidine c10h14n2o5  (cytosol)
   Genes: Nt5c3a or Nt5c or Nt5c2 or Nt5c1a or Nt5e or Nt5c1b

22. 5'-nucleotidase (dTMP), lysosomal, EC 3.1.3.35, 3.1.3.5, 3.1.3.89
   h2o + dtmp c10h13n2o8p -> phosphate + thymidine c10h14n2o5  (lysosome)
   Genes: Acp2 or Acp3 or Acp6 or Acp5

23. orotidine-5'-phosphate decarboxylase, EC 4.1.1.23
   proton + orotidine 5'-phosphate -> co2 + ump c9h11n2o9p  (cytosol)
   Genes: Umps

24. 5'-nucleotidase (UMP), EC 3.1.3.5
   h2o + ump c9h11n2o9p -> phosphate + uridine  (cytosol)
   Genes: Nt5c3a or Nt5c or Nt5c2

25. uridine kinase (ATP:Uridine), EC 2.7.1.213, 2.7.1.48
   atp c10h12n5o13p3 + uridine -> proton + adp c10h12n5o10p2 + ump c9h11n2o9p  (cytosol)
   Genes: Uck1 or Uck2 or Uckl1

26. Uridine Kinase, EC 2.7.1.48
   gtp c10h12n5o14p3 + uridine -> proton + gdp c10h12n5o11p2 + ump c9h11n2o9p  (cytosol)
   Genes: Uck1 or Uck2 or Uckl1

27. 2-Deoxyguanosine 5-triphosphate pyrophosphohydrolase Purine metabolism EC:3.6.1.19, EC 3.6.1.-, 3.6.1.9
   h2o + dgtp c10h12n5o13p3 <-> proton + diphosphate + dgmp c10h12n5o7p  (extracellular space)
   Genes: Itpa

28. (R)-3-Amino-2-methylpropanoate:2-oxoglutarate aminotransferase EC:2.6.1.22
   2-oxoglutarate + d-3-amino-isobutanoate <-> l-glutamate(1-) + 2-methyl-3-oxopropanoate  (mitochondrion)
   Genes: Abat

29. RE0452
   datp c10h12n5o12p3 + DTMP <-> dtdp c10h13n2o11p2 + dadp c10h12n5o9p2  (nucleus)

30. RE0453
   datp c10h12n5o12p3 + dtdp c10h13n2o11p2 <-> dttp c10h13n2o14p3 + dadp c10h12n5o9p2  (nucleus)
   Genes: LOC100765914 or LOC100765627

31. RE2954
   proton + phosphoenolpyruvate + dtdp c10h13n2o11p2 -> pyruvate + dttp c10h13n2o14p3  (cytosol)
   Genes: Pkm

Genes: Itpa, Cad, Upb1, Ctps2, Ctps1, Dhodh, Dpys, Dpysl3, Dpysl2, Dtymk, Dpyd, Nt5c3a, Nt5c3b, Nt5c, Nt5c2, Acp2, Acp3, Acp6, Acp5, Nt5c1b, Guca1a, Nt5c1a, Nt5e, Umps, Abat, LOC100765914, LOC100765627, Pkm, Uck1, Uck2, Uckl1

Subsystem: PYRIMIDINE METABOLISM